KBase model GCF_000376645.1, a genome-scale metabolic model of Mannheimia haemolytica M42548: subsystems with one or two reactions
The model file names no subsystems; reactions are grouped by the subsystem or pathway that their identifiers have in BiGG, VMH, KEGG or MetaCyc, so a group may be only a fragment of its pathway.

1. Isochorismate pyruvate-hydrolase, EC 3.3.2.1
   H2O + Isochorismate => Pyruvate + 2,3-Dihydroxy-2,3-dihydrobenzoate  (cytosol)
   Genes: MHH_RS14195
Subsystem: Biosynthesis of siderophore group nonribosomal peptides

1. S-ribosylhomocysteine lyase, EC 4.4.1.21
   S-Ribosylhomocysteine => Homocysteine + 4-5-dihydroxy-2-3-pentanedione  (cytosol)
   Genes: MHH_RS27765
Subsystem: S-adenosyl-L-methionine cycle I

1. D-arabinose-5-phosphate aldose-ketose-isomerase, EC 5.3.1.13
   D-Arabinose5-phosphate <=> D-Ribulose5-phosphate  (cytosol)
   Genes: MHH_RS17040
Subsystem: superpathway of (Kdo)2-lipid A biosynthesis

1. diphosphate phosphohydrolase, EC 3.6.1.1
   H2O + PPi => 2 Phosphate + H+  (cytosol)
   Genes: MHH_RS15255
Subsystem: (aminomethyl)phosphonate degradation

1. heptosyltransferase I (LPS core synthesis), EC 2.4.-.-
   3 H+ + kdo2-lipid a + ADP-L-glycero-D-manno-heptose <=> ADP + heptosyl-kdo2-lipidA  (cytosol)
   Genes: MHH_RS14655
2. heptosyltransferase II (LPS core synthesis), EC 2.-.-.-
   ADP-L-glycero-D-manno-heptose + heptosyl-kdo2-lipidA <=> ADP + heptosyl-heptosyl-kdo2-lipidA  (cytosol)
   Genes: MHH_RS27075 and MHH_RS25110 and MHH_RS14660
Subsystem: Lipid A-core biosynthesis (E. coli K-12)

1. O3-acetyl-L-serine:thiosulfate 2-amino-2-carboxyethyltransferase (reducing, L-cysteine-forming), EC 2.5.1.47, 2.5.1.49
   H2S2O3 + O-Acetyl-L-serine + trdrd => Acetate + H+ + Sulfite + L-Cysteine + trdox  (cytosol)
   Genes: MHH_RS26535
Subsystem: Cysteine Metabolism

1. ATP:acetate phosphotransferase, EC 2.7.2.1, 2.7.2.15
   ATP + Acetate <=> ADP + Acetylphosphate  (cytosol)
   Genes: MHH_RS23750
2. acetyl-CoA:phosphate acetyltransferase, EC 2.3.1.8
   Phosphate + Acetyl-CoA <=> CoA + Acetylphosphate  (cytosol)
   Genes: MHH_RS23755
Subsystem: Taurine and hypotaurine metabolism

1. H2Ot5
   H2O [cytosol] => H2O [extracellular space]
2. L-lysine transport out via proton antiport reversible
   L-Lysine [cytosol] + H+ [extracellular space] <=> L-Lysine [extracellular space] + H+ [cytosol]
   Genes: MHH_RS25190
Subsystem: Transport, Vacuolar

1. dihydroorotic acid (menaquinone-8), EC 1.3.3.1
   S-Dihydroorotate + Menaquinone 8 => Orotate + Menaquinol 8  (cytosol)
   Genes: MHH_RS20355 and MHH_RS24470
Subsystem: Purine and Pyrimidine Biosynthesis

1. acetaldehyde:NAD+ oxidoreductase (CoA-acetylating), EC 1.2.1.10
   NAD + CoA + Acetaldehyde <=> NADH + Acetyl-CoA + H+  (cytosol)
   Genes: MHH_RS26455
2. L-Phenylalanine:2-oxoglutarate aminotransferase, EC 2.6.1.1, 2.6.1.5, 2.6.1.57
   2-Oxoglutarate + L-Phenylalanine <=> L-Glutamate + Phenylpyruvate  (cytosol)
   Genes: MHH_RS14510 and MHH_RS24405
Subsystem: Phenylalanine metabolism

1. glycerol transport in/out via diffusion reversible
   Glycerol [cytosol] <=> Glycerol [extracellular space]
   Genes: MHH_RS17145
Subsystem: glycerol degradation I

1. trans-hexaprenyltranstransferase, EC 2.5.1.-, 2.5.1.30
   Isopentenyldiphosphate + all-trans-Hexaprenyl diphosphate => PPi + H+ + all-trans-Heptaprenyl diphosphate  (cytosol)
   Genes: MHH_RS14965
Subsystem: Teichoic acid biosynthesis

1. acyl-CoA:sn-glycerol-3-phosphate 1-O-acyltransferase, EC 2.3.1.15
   Glycerol-3-phosphate + strcoa => CoA + 1-octadecanoyl-sn-glycerol 3-phosphate  (cytosol)
   Genes: MHH_RS20395 or (MHH_RS26355 and MHH_RS18385)
Subsystem: superpathway of phospholipid biosynthesis I (bacteria)

1. Sedoheptulose 1,7-bisphosphate D-glyceraldehyde-3-phosphate-lyase, EC 4.1.2.-, 4.1.2.13
   Sedoheptulose 1,7-bisphosphate <=> Glycerone-phosphate + D-Erythrose4-phosphate  (cytosol)
   Genes: MHH_RS26905
2. D-Fructose 6-phosphate:D-glyceraldehyde-3-phosphate glycolaldehyde transferase, EC 2.2.1.1
   D-fructose-6-phosphate + Glyceraldehyde3-phosphate <=> D-Xylulose5-phosphate + D-Erythrose4-phosphate  (cytosol)
   Genes: MHH_RS20680
Subsystem: Carbon fixation in photosynthetic organisms

1. Undecaprenyl-diphospho-N-acetylmuramoyl-(N-acetylglucosamine)-, EC 6.3.1.2
   ATP + NH3 + Undecaprenyl-diphospho-N-acetylmuramoyl-(N-acetylglucosamine)-L-alanyl-D-glutamyl-L-lysyl-D-alanyl-D-alanine => ADP + Phosphate + H+ + Undecaprenyl-diphospho-N-acetylmuramoyl-(N-acetylglucosamine)-L-alanyl-D-glutaminyl-L-lysyl-D-alanyl-D-alanine  (cytosol)
   Genes: MHH_RS15540
Subsystem: Peptidoglycan Metabolism

1. Uridine permease
   H+ [extracellular space] + Uridine [extracellular space] <=> H+ [cytosol] + Uridine [cytosol]
   Genes: MHH_RS26640
2. cellobiose transport via PEP:Pyr PTS
   Phosphoenolpyruvate [cytosol] + CELB [extracellular space] <=> Pyruvate [cytosol] + cellobiose 6-phoshate [cytosol]
   Genes: MHH_RS17700
Subsystem: Transport, periplasmatic

1. ATP:lipoate adenylyltransferase, EC 2.7.7.63
   ATP + Lipoate <=> PPi + Lipoyl-AMP  (cytosol)
   Genes: MHH_RS27715
Subsystem: Lipoic acid metabolism

1. thiosulfate:cyanide sulfurtranserase, EC 2.8.1.1
   HCN + H2S2O3 <=> H+ + Sulfite + Thiocyanate  (cytosol)
   Genes: MHH_RS27200
2. hydrogen-sulfide:NADP+ oxidoreductase, EC 1.8.1.2, 1.8.2.2
   3 H2O + 3 NADP + H2S <=> 3 NADPH + 3 H+ + Sulfite  (cytosol)
   Genes: MHH_RS15935
Subsystem: Sulfur metabolism

1. Superoxide:superoxide oxidoreductase, EC 1.15.1.1
   2 H+ + 2 O2- => O2 + H2O2  (cytosol)
   Genes: MHH_RS26815
Subsystem: superoxide radicals degradation

1. L-ascorbate 6-phosphate lactonase, EC 3.1.1.-
   H2O + L-Ascorbate 6-phosphate => 3-keto-L-gulonate-6-phosphate  (cytosol)
   Genes: MHH_RS15865
Subsystem: Ascorbate and aldarate metabolism

1. GTP 7,8-8,9-dihydrolase, EC 3.5.4.16
   H2O + GTP => Formate + H+ + 7,8-Dihydroneopterin 3'-triphosphate  (cytosol)
   Genes: MHH_RS26395
2. 1,4-dihydroxy-2-naphthoate octaprenyltransferase, EC 2.5.1.74
   1-4-Dihydroxy-2-naphthoate + Farnesylfarnesylgeraniol => CO2 + PPi + 2-Demethylmenaquinol 8  (cytosol)
Subsystem: superpathway of chorismate metabolism

1. Choline sulfate sulfohydrolase, EC 3.1.6.6
   H2O + Choline sulfate => Sulfate + H+ + Choline  (cytosol)
   Genes: MHH_RS23825
Subsystem: choline-O-sulfate degradation

1. carbonate hydro-lyase (carbon-dioxide-forming), EC 4.2.1.1
   H+ + H2CO3 <=> H2O + CO2  (cytosol)
   Genes: MHH_RS23760
2. ammonia:ferricytochrome-c oxidoreductase, EC 1.7.2.2
   2 H2O + NH3 + 6 Cytochrome c3+ <=> 8 H+ + Nitrite + 6 Cytochrome c2+  (cytosol)
   Genes: MHH_RS19255
Subsystem: Nitrogen metabolism

1. fumarate reductase, EC 1.3.99.1
   Fumarate + Menaquinol 8 <=> Succinate + Menaquinone 8  (cytosol)
   Genes: MHH_RS16080 or (MHH_RS16065 and MHH_RS16070) or (MHH_RS16080 and MHH_RS16075)
2. fumarate reductase, EC 1.3.99.1
   Fumarate + 2-Demethylmenaquinol 8 <=> Succinate + 2-Demethylmenaquinone 8  (cytosol)
   Genes: MHH_RS16080 or (MHH_RS16065 and MHH_RS16070) or (MHH_RS16080 and MHH_RS16075)
Subsystem: Citric Acid Cycle

1. Farnesyl diphosphate:Isopentenyl diphosphate farnesyl cistransferase, EC 2.5.1.-
   Isopentenyldiphosphate + Farnesyldiphosphate => PPi + H+ + trans,trans,cis-Geranylgeranyl diphosphate  (cytosol)
   Genes: MHH_RS21660
Subsystem: rubber biosynthesis

1. Phosphoenolpyruvate:glycerone phosphotransferase, EC 2.7.1.121
   Phosphoenolpyruvate + Glycerone <=> Pyruvate + Glycerone-phosphate  (cytosol)
   Genes: MHH_RS27190 or MHH_RS27190 or MHH_RS27185 or MHH_RS27180
Subsystem: glycerol degradation V

1. rxn11040, EC 1.1.1.343, 1.1.1.44
   NAD + 6-Phospho-D-gluconate <=> NADH + CO2 + D-Ribulose5-phosphate  (cytosol)
   Genes: MHH_RS14415
Subsystem: heterolactic fermentation

1. F(1)-ATPase, EC 3.6.3.14, 7.1.2.2
   ADP [cytosol] + Phosphate [cytosol] + 4 H+ [extracellular space] <=> H2O [cytosol] + ATP [cytosol] + 3 H+ [cytosol]
   Genes: MHH_RS16695 and MHH_RS16690 and MHH_RS16655 and MHH_RS16685 and MHH_RS16680 and MHH_RS16675
Subsystem: ATP biosynthesis

1. alanine racemase, EC 5.1.1.1
   L-Alanine <=> D-Alanine  (cytosol)
   Genes: MHH_RS26810
2. D-AlanineD-Alanine ligase (ADP-forming), EC 6.3.2.4
   ATP + 2 D-Alanine => ADP + Phosphate + H+ + Ala-Ala  (cytosol)
Subsystem: D-Alanine metabolism

1. Acetoacetate:CoA ligase (AMP-forming), EC 6.2.1.16
   ATP + CoA + Acetoacetate => PPi + AMP + H+ + Acetoacetyl-CoA  (cytosol)
   Genes: MHH_RS27025 and MHH_RS20885
Subsystem: Butanoate metabolism

1. D-lactate dehydrogenase, EC 1.1.-.-, 1.1.2.4, 1.1.5.-
   D-Lactate + Ubiquinone-8 => Pyruvate + Ubiquinol-8  (cytosol)
   Genes: MHH_RS24555
Subsystem: superpathway of methylglyoxal degradation

1. dihydronicotinamide adenine dinucleotide-coenzyme Q reductase, EC 1.6.5.2, 1.6.5.3, 1.6.5.9
   NADH + H+ + Ubiquinone-8 => NAD + Ubiquinol-8  (cytosol)
   Genes: MHH_RS20225
2. fumarate reductase complex (i.e. FRD, involved in anaerobic respiration, repressed in aerobic respiration), EC 1.3.5.1, 1.3.99.1
   Succinate + Ubiquinone-8 <=> Fumarate + Ubiquinol-8  (cytosol)
   Genes: MHH_RS16080 or (MHH_RS16065 and MHH_RS16070) or (MHH_RS16080 and MHH_RS16075)
Subsystem: aerobic respiration I (cytochrome c)

1. geranylgeranyl-diphosphate:isopentenyl-diphosphate transtransferase, EC 2.5.1.81
   Isopentenyldiphosphate + Geranylgeranyl diphosphate => PPi + H+ + pendp  (cytosol)
   Genes: MHH_RS14965
Subsystem: ophiobolin F biosynthesis

1. (R)-3-Hydroxybutanoate:NAD+ oxidoreductase, EC 1.1.1.30
   NAD + (R)-3-Hydroxybutanoate <=> NADH + H+ + Acetoacetate  (cytosol)
   Genes: MHH_RS17275
Subsystem: Synthesis and degradation of ketone bodies

1. UDP-N-acetyl-D-glucosamine:undecaprenyl-phosphate N-acetyl-D-glucosamine phosphotransferase, EC 2.7.8.33
   UDP-N-acetylglucosamine + Undecaprenylphosphate <=> UMP + Undecaprenyl diphospho N-acetyl-glucosamine  (cytosol)
   Genes: MHH_RS15565
Subsystem: enterobacterial common antigen biosynthesis

1. PPTT, EC 2.5.1.-, 2.5.1.33
   Isopentenyldiphosphate + pendp => PPi + H+ + all-trans-Hexaprenyl diphosphate  (cytosol)
   Genes: MHH_RS14965
Subsystem: Quinone Biosynthesis

1. ATP:selenide, water phosphotransferase, EC 2.7.9.3
   H2O + ATP + Selenide <=> Phosphate + AMP + 2 H+ + Selenophosphate  (cytosol)
   Genes: MHH_RS20335
Subsystem: Selenocompound metabolism

1. ATP:glycerol 3-phosphotransferase, EC 2.7.1.30
   ATP + Glycerol <=> ADP + H+ + Glycerol-3-phosphate  (cytosol)
   Genes: MHH_RS17150
2. Glycerol:NAD+ oxidoreductase, EC 1.1.1.-, 1.1.1.1, 1.1.1.21
   NAD + Glycerol <=> NADH + H+ + D-Glyceraldehyde  (cytosol)
   Genes: MHH_RS26455 and MHH_RS15190
Subsystem: Glycerolipid metabolism

1. S-methylmethionine homocysteine transmethylase, EC 2.1.1.10
   Homocysteine + S-Methyl-L-methionine <=> 2 L-Methionine + H+  (cytosol)
   Genes: MHH_RS26460
Subsystem: L-methionine salvage from L-homocysteine

1. acyl-coenzyme A ligase, EC 6.2.1.3
   ATP + CoA + ocdca => PPi + AMP + H+ + strcoa  (cytosol)
   Genes: MHH_RS27025 and MHH_RS20885
2. acyl-coenzyme A ligase, EC 6.2.1.3
   ATP + CoA + Myristic acid => PPi + AMP + H+ + Myristoyl-CoA  (cytosol)
   Genes: MHH_RS27025 and MHH_RS20885
Subsystem: long-chain fatty acid activation

1. O-Succinyl-L-homoserine succinate-lyase (adding cysteine), EC 2.5.1.48
   Succinate + H+ + Cystathionine <=> L-Cysteine + O-Succinyl-L-homoserine  (cytosol)
   Genes: MHH_RS23675
Subsystem: Methionine and cysteine metabolism

1. 3-Hydroxy-2-methylpropanoate:NAD+ oxidoreductase, EC 1.1.1.31
   NAD + 3-Hydroxyisobutyrate <=> NADH + H+ + 3-Oxo-2-methylpropanoate  (cytosol)
   Genes: MHH_RS16380
2. 3-isopropylmalate dehydrogenase
   NAD + 2-Isopropylmalate => NADH + CO2 + 4MOP  (cytosol)
Subsystem: Valine, leucine, and isoleucine metabolism

1. Succinate:(acceptor) oxidoreductase, EC 1.3.99.1
   Fumarate + FADH2 => FAD + Succinate + H+  (cytosol)
   Genes: (MHH_RS16080 and MHH_RS16075) or MHH_RS16065 or MHH_RS16070
Subsystem: Carbon fixation pathways in prokaryotes

1. 2-Oxoglutarate dehydrogenase complex, EC 1.2.1.M9, 1.2.4.2, 1.8.1.4
   NAD + CoA + 2-Oxoglutarate <=> NADH + CO2 + Succinyl-CoA  (cytosol)
   Genes: MHH_RS22695 or MHH_RS22690
Subsystem: superpathway of cytosolic glycolysis (plants), pyruvate dehydrogenase and TCA cycle

1. potassium transport out via proton antiport, EC 2.A.37.-.-
   H+ [extracellular space] + K+ [cytosol] <=> H+ [cytosol] + K+ [extracellular space]
   Genes: MHH_RS16140 or MHH_RS16845
Subsystem: Channel-type facilitator

1. rxn03931, EC 3.7.1.-
   H2O + DKDI => H+ + DKH  (cytosol)
   Genes: MHH_RS17685
Subsystem: Inositol Metabolism

1. adenylate kinase (Inorganic triphosphate)
   AMP + Triphosphate <=> ADP + PPi  (cytosol)
   Genes: MHH_RS19690
Subsystem: Nucleotide Metabolism

1. (S)-dihydroorotate:quinone oxidoreductase, EC 1.3.3.1, 1.3.5.2
   S-Dihydroorotate + Ubiquinone-8 => Orotate + Ubiquinol-8  (cytosol)
   Genes: MHH_RS20355 and MHH_RS24470
Subsystem: superpathway of histidine, purine, and pyrimidine biosynthesis

1. ATP:Sedoheptulose 7-phosphate 1-phosphotransferase, EC 2.7.1.11
   ATP + Sedoheptulose7-phosphate <=> ADP + H+ + Sedoheptulose 1,7-bisphosphate  (cytosol)
   Genes: MHH_RS26105
Subsystem: sedoheptulose bisphosphate bypass

1. glycinamide ribonucleotide transformylase, EC 2.1.2.-
   ATP + Formate + GAR => ADP + Phosphate + H+ + N-Formyl-GAR  (cytosol)
   Genes: MHH_RS20425
Subsystem: superpathway of purine nucleotides de novo biosynthesis II

1. D-glucose-6-phosphate:NADP+ 1-oxidoreductase, EC 1.1.1.363, 1.1.1.49
   NADP + D-glucose-6-phosphate <=> NADPH + H+ + 6-phospho-D-glucono-1-5-lactone  (cytosol)
   Genes: MHH_RS14435
Subsystem: pentose phosphate pathway (oxidative branch) I

1. fatty-acid--CoA ligase (octadecenoate)
   ATP + CoA + octadecenoate => PPi + AMP + Octadecenoyl-CoA  (cytosol)
   Genes: MHH_RS27025 and MHH_RS20885
Subsystem: Fatty acid activation

1. b-ketoacyl synthetase (n-C14:0)
   12 NADPH + Acetyl-CoA + 17 H+ + 6 Malonyl-CoA => 5 H2O + 12 NADP + 7 CoA + 6 CO2 + Myristic acid  (cytosol)
Subsystem: Lipids

1. Fatty acid biosynthesis (n-C18:0)
   16 NADPH + 15 H+ + Acetoacetyl-ACP + 7 Malonyl-acyl-carrierprotein- => 8 H2O + 16 NADP + 7 CO2 + 7 ACP + Octadecanoyl-ACP  (cytosol)
Subsystem: Fatty acid synthesis

1. (S)-3-methyl-2-oxopentanoate:NAD+ 2-oxidoreductase (CoA-methylbutanoylating), EC 1.2.1.-, 1.2.1.25
   NAD + CoA + 3MOP => NADH + CO2 + 2-Methylbutyryl-CoA  (cytosol)
Subsystem: L-isoleucine degradation I

1. 4-methyl-2-oxopentanoate:NAD+ oxidoreductase (CoA-mehtylpropanoylating), EC 1.2.1.25
   NAD + CoA + 4MOP => NADH + CO2 + Isovaleryl-CoA  (cytosol)
Subsystem: L-leucine degradation I

1. L-Aspartate-4-semialdehyde hydro-lyase (adding pyruvate and cyclizing), EC 4.2.1.52
   Pyruvate + L-Aspartate4-semialdehyde => 2 H2O + H+ + Dihydrodipicolinate  (cytosol)
Subsystem: L-lysine biosynthesis I

1. diaminopimelate dehydrogenase
   NADPH + NH3 + 2 H+ + tetrahydrodipicolinate => NADP + meso-2,6-Diaminopimelate  (cytosol)
Subsystem: Threonine and Lysine Metabolism